# Nucleotide metabolism - Sphingobacterium sp. CZ-2
KEGG pathway sphz01232
Organism: Sphingobacterium sp. CZ-2 (Prokaryotes > Bacteria > Bacteroidota > Sphingobacterium)
The steps and any description are KEGG's general ones. This genome's genes are matched to them by orthology.
Class: Pathway map

Deoxyribonucleotide biosynthesis, ADP/GDP/CDP/UDP => dATP/dGTP/dCTP/dUTP (module M00053, complete in this genome):
(1) ADP => dADP. dADP + Thioredoxin disulfide + H2O <=> Thioredoxin + ADP (R02017, EC 1.17.4.1). Catalysed by ribonucleoside-diphosphate reductase alpha chain: nrdE (E3D81_02235); ribonucleoside-diphosphate reductase beta chain: nrdF (E3D81_02230).
(2) dADP <=> dATP. ATP + dADP <=> ADP + dATP (R01137, EC 2.7.4.6). Catalysed by nucleoside-diphosphate kinase: E3D81_15565.
(3) New starting compound: GDP => dGDP. dGDP + Thioredoxin disulfide + H2O <=> GDP + Thioredoxin (R02019, EC 1.17.4.1). Catalysed by ribonucleoside-diphosphate reductase alpha chain: nrdE; ribonucleoside-diphosphate reductase beta chain: nrdF.
(4) dGDP <=> dGTP. ATP + dGDP <=> ADP + dGTP (R01857, EC 2.7.4.6). Catalysed by nucleoside-diphosphate kinase: E3D81_15565.
(5) New starting compound: CDP => dCDP. dCDP + Thioredoxin disulfide + H2O <=> Thioredoxin + CDP (R02024, EC 1.17.4.1). Catalysed by ribonucleoside-diphosphate reductase alpha chain: nrdE; ribonucleoside-diphosphate reductase beta chain: nrdF.
(6) dCDP <=> dCTP. ATP + dCDP <=> ADP + dCTP (R02326, EC 2.7.4.6). Catalysed by nucleoside-diphosphate kinase: E3D81_15565.
(7) New starting compound: UDP <=> dUDP. dUDP + Thioredoxin disulfide + H2O <=> Thioredoxin + UDP (R02018, EC 1.17.4.1). Catalysed by ribonucleoside-diphosphate reductase alpha chain: nrdE; ribonucleoside-diphosphate reductase beta chain: nrdF.
(8) dUDP <=> dUTP. ATP + dUDP <=> ADP + dUTP (R02331, EC 2.7.4.6). Catalysed by nucleoside-diphosphate kinase: E3D81_15565.

Guanine ribonucleotide biosynthesis, IMP => GDP,GTP (module M00050, complete in this genome):
(1) IMP => Xanthosine 5'-phosphate. IMP + NAD+ + H2O <=> Xanthosine 5'-phosphate + NADH + H+ (R01130, EC 1.1.1.205). Catalysed by IMP dehydrogenase: guaB (E3D81_06150).
(2) Xanthosine 5'-phosphate => GMP. ATP + Xanthosine 5'-phosphate + Ammonia <=> AMP + Diphosphate + GMP (R01230, EC 6.3.5.2). Catalysed by GMP synthase (glutamine-hydrolysing): guaA (E3D81_05835). Alternatively: ATP + Xanthosine 5'-phosphate + L-Glutamine + H2O <=> AMP + Diphosphate + GMP + L-Glutamate (R01231, EC 6.3.5.2). Catalysed by GMP synthase (glutamine-hydrolysing): guaA.
(3) GMP <=> GDP. ATP + GMP <=> ADP + GDP (R00332, EC 2.7.4.8). Catalysed by guanylate kinase: E3D81_17100.
(4) GDP <=> GTP. ATP + GDP <=> ADP + GTP (R00330, EC 2.7.4.6). Catalysed by nucleoside-diphosphate kinase: E3D81_15565.

Pyrimidine ribonucleotide biosynthesis, UMP => UDP/UTP,CDP/CTP (module M00052, complete in this genome):
(1) UMP <=> UDP. ATP + UMP <=> ADP + UDP (R00158, EC 2.7.4.22). Catalysed by uridylate kinase: E3D81_09050.
(2) UDP <=> UTP. ATP + UDP <=> ADP + UTP (R00156, EC 2.7.4.6). Catalysed by nucleoside-diphosphate kinase: E3D81_15565.
(3) UTP => CTP. ATP + UTP + Ammonia <=> ADP + Orthophosphate + CTP (R00571, EC 6.3.4.2). Catalysed by CTP synthase: E3D81_10010. Alternatively: ATP + UTP + L-Glutamine + H2O <=> ADP + Orthophosphate + CTP + L-Glutamate (R00573, EC 6.3.4.2). Catalysed by CTP synthase: E3D81_10010.
(4) CTP <=> CDP. ATP + CDP <=> ADP + CTP (R00570, EC 2.7.4.6). Catalysed by nucleoside-diphosphate kinase: E3D81_15565.

Adenine ribonucleotide biosynthesis, IMP => ADP,ATP (module M00049, complete in this genome):
(1) IMP => N6-(1,2-Dicarboxyethyl)-AMP. GTP + IMP + L-Aspartate <=> GDP + Orthophosphate + N6-(1,2-Dicarboxyethyl)-AMP (R01135, EC 6.3.4.4). Catalysed by adenylosuccinate synthase: E3D81_03890.
(2) N6-(1,2-Dicarboxyethyl)-AMP => AMP. N6-(1,2-Dicarboxyethyl)-AMP <=> Fumarate + AMP (R01083, EC 4.3.2.2). Catalysed by adenylosuccinate lyase: purB (E3D81_09985).
(3) AMP <=> ADP. ATP + AMP <=> 2 ADP (R00127, EC 2.7.4.3). Catalysed by adenylate kinase: E3D81_06200.
(4) ADP <=> ATP. ATP + NDP <=> ADP + Nucleoside triphosphate (R00331, EC 2.7.4.6). Catalysed by nucleoside-diphosphate kinase: E3D81_15565.

Pyrimidine deoxyribonucleotide biosynthesis, UDP => dTTP (module M00938, partly present):
(1) UDP <=> dUDP. Reaction R02018 (nrdE, nrdF), as in step 7 of module M00053.
(2) dUDP <=> dUTP. Reaction R02331 (E3D81_15565), as in step 8 of module M00053.
(3) dUTP => dUMP. Reaction R02100. No gene is listed for this step.
(4) dUMP => dTMP. dUMP + 5,10-Methylenetetrahydrofolate <=> Dihydrofolate + dTMP (R02101, EC 2.1.1.45). Catalysed by thymidylate synthase: E3D81_11475.
(5) dTMP => dTDP. Reaction R02094. No gene is listed for this step.
(6) dTDP <=> dTTP. ATP + dTDP <=> ADP + dTTP (R02093, EC 2.7.4.6). Catalysed by nucleoside-diphosphate kinase: E3D81_15565.

Guanine ribonucleotide degradation, GMP => Urate (module M00959, partly present):
(1) GMP => Guanosine. GMP + H2O <=> Guanosine + Orthophosphate (R01227, EC 3.1.3.5). Catalysed by 5'-nucleotidase: E3D81_13340; 5'/3'-nucleotidase: surE (E3D81_17090).
(2) Guanosine <=> Guanine. Guanosine + Orthophosphate <=> Guanine + alpha-D-Ribose 1-phosphate (R02147, EC 2.4.2.1). Catalysed by purine-nucleoside phosphorylase: E3D81_01360.
(3) Guanine => Xanthine. Reaction R01676. No gene is listed for this step.
(4) Xanthine => Urate. Reaction R02103 or R02107. No gene is listed for this step.

Further reactions:
IMP => Inosine. IMP + H2O <=> Inosine + Orthophosphate (R01126, EC 3.1.3.5). Catalysed by 5'-nucleotidase: E3D81_13340; 5'/3'-nucleotidase: surE.
AMP => Adenosine. AMP + H2O <=> Adenosine + Orthophosphate (R00183, EC 3.1.3.5). Catalysed by 5'-nucleotidase: E3D81_13340; 5'/3'-nucleotidase: surE.
Inosine <=> Hypoxanthine. Inosine + Orthophosphate <=> Hypoxanthine + alpha-D-Ribose 1-phosphate (R01863, EC 2.4.2.1). Catalysed by purine-nucleoside phosphorylase: E3D81_01360.
AMP => Adenine. AMP + H2O <=> Adenine + D-Ribose 5-phosphate (R00182, EC 3.2.2.4). Catalysed by AMP nucleosidase: E3D81_11160.
Adenine <=> AMP. AMP + Diphosphate <=> Adenine + 5-Phospho-alpha-D-ribose 1-diphosphate (R00190, EC 2.4.2.7). Catalysed by adenine phosphoribosyltransferase: E3D81_12960.
Hypoxanthine => IMP. IMP + Diphosphate <=> Hypoxanthine + 5-Phospho-alpha-D-ribose 1-diphosphate (R01132, EC 2.4.2.8). Catalysed by hypoxanthine phosphoribosyltransferase: E3D81_14850.
dGTP => Deoxyguanosine. dGTP + H2O <=> Deoxyguanosine + Triphosphate (R01856, EC 3.1.5.1). Catalysed by dGTPase: E3D81_02925.
dGMP => Deoxyguanosine. dGMP + H2O <=> Deoxyguanosine + Orthophosphate (R01968, EC 3.1.3.5). Catalysed by 5'-nucleotidase: E3D81_13340; 5'/3'-nucleotidase: surE.
Deoxyguanosine <=> Guanine. Deoxyguanosine + Orthophosphate <=> Guanine + 2-Deoxy-D-ribose 1-phosphate (R01969, EC 2.4.2.1). Catalysed by purine-nucleoside phosphorylase: E3D81_01360.
Guanine => GMP. GMP + Diphosphate <=> Guanine + 5-Phospho-alpha-D-ribose 1-diphosphate (R01229, EC 2.4.2.8). Catalysed by hypoxanthine phosphoribosyltransferase: E3D81_14850.
dGMP <=> dGDP. ATP + dGMP <=> ADP + dGDP (R02090, EC 2.7.4.8). Catalysed by guanylate kinase: E3D81_17100.
Uracil => UMP. UMP + Diphosphate <=> Uracil + 5-Phospho-alpha-D-ribose 1-diphosphate (R00966, EC 2.4.2.9). Catalysed by uracil phosphoribosyltransferase: E3D81_08790; pyrimidine operon attenuation protein / uracil phosphoribosyltransferase: pyrR (E3D81_01955), E3D81_09900.
UMP => Uridine. UMP + H2O <=> Uridine + Orthophosphate (R00963, EC 3.1.3.5). Catalysed by 5'-nucleotidase: E3D81_13340; 5'/3'-nucleotidase: surE.
Uridine => UMP. ATP + Uridine <=> ADP + UMP (R00964, EC 2.7.1.48). Catalysed by uridine kinase: E3D81_11230.
Uridine => UMP. GTP + Uridine <=> GDP + UMP (R00968, EC 2.7.1.48). Catalysed by uridine kinase: E3D81_11230.
Uridine <=> Uracil. Uridine + Orthophosphate <=> Uracil + alpha-D-Ribose 1-phosphate (R01876, EC 2.4.2.3). Catalysed by uridine phosphorylase: E3D81_07210.
CMP => Cytidine. CMP + H2O <=> Cytidine + Orthophosphate (R00511, EC 3.1.3.5). Catalysed by 5'-nucleotidase: E3D81_13340; 5'/3'-nucleotidase: surE.
Cytidine => CMP. ATP + Cytidine <=> ADP + CMP (R00513, EC 2.7.1.48). Catalysed by uridine kinase: E3D81_11230.
CMP <=> CDP. ATP + CMP <=> ADP + CDP (R00512, EC 2.7.4.25). Catalysed by CMP/dCMP kinase: E3D81_03555.
Cytidine => CMP. GTP + Cytidine <=> GDP + CMP (R00517, EC 2.7.1.48). Catalysed by uridine kinase: E3D81_11230.
dUMP => Deoxyuridine. dUMP + H2O <=> Deoxyuridine + Orthophosphate (R02102, EC 3.1.3.5). Catalysed by 5'-nucleotidase: E3D81_13340; 5'/3'-nucleotidase: surE.
Deoxyuridine => dUMP. ATP + Deoxyuridine <=> ADP + dUMP (R02099, EC 2.7.1.21). Catalysed by thymidine kinase: E3D81_07550.
dCMP => Deoxycytidine. dCMP + H2O <=> Deoxycytidine + Orthophosphate (R01664, EC 3.1.3.5). Catalysed by 5'-nucleotidase: E3D81_13340; 5'/3'-nucleotidase: surE.
Deoxycytidine => dCMP. ATP + Deoxycytidine <=> ADP + dCMP (R01666, EC 2.7.1.74). Catalysed by deoxyadenosine/deoxycytidine kinase: E3D81_04735.
dCMP <=> dCDP. ATP + dCMP <=> ADP + dCDP (R01665, EC 2.7.4.25). Catalysed by CMP/dCMP kinase: E3D81_03555.
dCTP => dUTP. dCTP + H2O <=> dUTP + Ammonia (R02325, EC 3.5.4.13). Catalysed by dCTP deaminase: E3D81_16210.
dTMP => Thymidine. dTMP + H2O <=> Thymidine + Orthophosphate (R01569, EC 3.1.3.5). Catalysed by 5'-nucleotidase: E3D81_13340; 5'/3'-nucleotidase: surE.
Thymidine => dTMP. ATP + Thymidine <=> ADP + dTMP (R01567, EC 2.7.1.21). Catalysed by thymidine kinase: E3D81_07550.
Thymidine <=> Thymine. Thymidine + Orthophosphate <=> Thymine + 2-Deoxy-D-ribose 1-phosphate (R01570, EC 2.4.2.4). Catalysed by thymidine phosphorylase: E3D81_10260.
dTTP => dTMP. dTTP + H2O <=> dTMP + Diphosphate (R11323, EC 3.6.1.-). Catalysed by nucleoside triphosphate pyrophosphatase: maf (E3D81_02830).
Adenosine <=> Adenine. Adenosine + Orthophosphate <=> Adenine + alpha-D-Ribose 1-phosphate (R01561, EC 2.4.2.1). Catalysed by purine-nucleoside phosphorylase: E3D81_01360.
Xanthine => Xanthosine 5'-phosphate. Xanthosine 5'-phosphate + Diphosphate <=> Xanthine + 5-Phospho-alpha-D-ribose 1-diphosphate (R02142, EC 2.4.2.8). Catalysed by hypoxanthine phosphoribosyltransferase: E3D81_14850.
Xanthosine 5'-phosphate => Xanthosine. Xanthosine 5'-phosphate + H2O <=> Xanthosine + Orthophosphate (R02719, EC 3.1.3.5). Catalysed by 5'-nucleotidase: E3D81_13340; 5'/3'-nucleotidase: surE.
Xanthosine <=> Xanthine. Xanthosine + Orthophosphate <=> Xanthine + alpha-D-Ribose 1-phosphate (R02297, EC 2.4.2.1). Catalysed by purine-nucleoside phosphorylase: E3D81_01360.
ATP => dATP. ATP + Formate <=> dATP + CO2 + H2O (R11634, EC 1.1.98.6). Catalysed by ribonucleoside-triphosphate reductase (formate): E3D81_16650.
GTP => dGTP. GTP + Formate <=> dGTP + CO2 + H2O (R11633, EC 1.1.98.6). Catalysed by ribonucleoside-triphosphate reductase (formate): E3D81_16650.
UTP => UMP. UTP + H2O <=> UMP + Diphosphate (R00662, EC 3.6.1.-). Catalysed by nucleoside triphosphate pyrophosphatase: maf.
UTP => dUTP. UTP + Formate <=> dUTP + CO2 + H2O (R11635, EC 1.1.98.6). Catalysed by ribonucleoside-triphosphate reductase (formate): E3D81_16650.
CTP => CMP. CTP + H2O <=> CMP + Diphosphate (R00515, EC 3.6.1.-). Catalysed by nucleoside triphosphate pyrophosphatase: maf.
CTP => dCTP. CTP + Formate <=> dCTP + CO2 + H2O (R11636, EC 1.1.98.6). Catalysed by ribonucleoside-triphosphate reductase (formate): E3D81_16650.
XTP => Xanthosine 5'-phosphate. XTP + H2O <=> Xanthosine 5'-phosphate + Diphosphate (R02720, EC 3.6.1.66). Catalysed by XTP/dITP diphosphohydrolase: E3D81_03065.
dIDP <=> dITP. ATP + dIDP <=> ADP + dITP (R03530, EC 2.7.4.6). Catalysed by nucleoside-diphosphate kinase: E3D81_15565.
dITP => 2'-Deoxyinosine 5'-phosphate. dITP + H2O <=> 2'-Deoxyinosine 5'-phosphate + Diphosphate (R03531, EC 3.6.1.66). Catalysed by XTP/dITP diphosphohydrolase: E3D81_03065.
2'-Deoxyinosine 5'-phosphate => Deoxyinosine. 2'-Deoxyinosine 5'-phosphate + H2O <=> Deoxyinosine + Orthophosphate (R12958, EC 3.1.3.5). Catalysed by 5'-nucleotidase: E3D81_13340; 5'/3'-nucleotidase: surE.
Deoxyinosine <=> Hypoxanthine. Deoxyinosine + Orthophosphate <=> Hypoxanthine + 2-Deoxy-D-ribose 1-phosphate (R02748, EC 2.4.2.1). Catalysed by purine-nucleoside phosphorylase: E3D81_01360.
IDP <=> ITP. ATP + IDP <=> ADP + ITP (R00722, EC 2.7.4.6). Catalysed by nucleoside-diphosphate kinase: E3D81_15565.
dAMP <=> dADP. ATP + dAMP <=> ADP + dADP (R01547, EC 2.7.4.3). Catalysed by adenylate kinase: E3D81_06200.
dAMP => Deoxyadenosine. dAMP + H2O <=> Deoxyadenosine + Orthophosphate (R02088, EC 3.1.3.5). Catalysed by 5'-nucleotidase: E3D81_13340; 5'/3'-nucleotidase: surE.
Deoxyadenosine => dAMP. ATP + Deoxyadenosine <=> ADP + dAMP (R02089, EC 2.7.1.76). Catalysed by deoxyadenosine/deoxycytidine kinase: E3D81_04735.
Deoxyadenosine <=> Adenine. Deoxyadenosine + Orthophosphate <=> Adenine + 2-Deoxy-D-ribose 1-phosphate (R02557, EC 2.4.2.1). Catalysed by purine-nucleoside phosphorylase: E3D81_01360.

Modules complete in this genome:
Adenine ribonucleotide biosynthesis, IMP => ADP,ATP (M00049)
Guanine ribonucleotide biosynthesis, IMP => GDP,GTP (M00050)
Pyrimidine ribonucleotide biosynthesis, UMP => UDP/UTP,CDP/CTP (M00052)
Deoxyribonucleotide biosynthesis, ADP/GDP/CDP/UDP => dATP/dGTP/dCTP/dUTP (M00053)
